Selenoamino acid metabolism in an organism or community that the file does not name
Subsystem of SRR9206008.asm1 (Gibbons-Lab/2021_microbiome_course_data), a genome-scale metabolic model of an organism or community that the file does not name. It holds 6 reactions and 6 genes.
The model file names no subsystems; reactions are grouped by the subsystem or pathway that their identifiers have in BiGG, VMH, KEGG or MetaCyc, so a group may be only a fragment of its pathway.

1. Se-Adenosylselenohomocysteine hydrolase (SEAHCYSHYD), EC 3.3.1.1
   H2O + Se-Adenosylselenohomocysteine -> Adenosine + Selenohomocysteine  (cytosol)
   Genes: k141_17_49

2. Se-Adenosylselenohomocysteine hydrolase (SEAHCYSHYD_1), EC 3.3.1.1
   H2O + Se-Adenosylselenohomocysteine <-> Adenosine + Selenohomocysteine  (cytosol)
   Genes: k141_17_49

3. Selenate adenylyltransferase (SELADT), EC 2.7.7.4
   ATP + H+ + Selenate -> Adenylylselenate + Diphosphate  (cytosol)
   Genes: k141_68_104 or (k141_68_105 and k141_68_106)

4. Adenylyl-selenate kinase (ADSELK), EC 2.7.1.25
   Adenylylselenate + ATP -> 3'-Phosphoadenylylselenate + ADP + H+  (cytosol)
   Genes: k141_68_104 or (k141_68_105 and k141_68_106)

5. O3-Acetyl-L-serine acetate-lyase (adding hydrogen sulfide), cytosol (ACSERL), EC 2.5.1.47
   O-Acetyl-L-serine + Selenide -> Acetate + Selenocysteine  (cytosol)
   Genes: k141_1_88

6. Selenocysteine lyase (nadph) (SELCYSLY3)
   NADPH + Selenocysteine -> L-Alanine + NADP+ + Selenide  (cytosol)
   Genes: k141_45_346